Path2Models BMID000000140227: Reactions with no subsystem (part 4 of 6)
Organism: Burkholderia mallei (strain NCTC 10247)
864 reactions and 669 genes.

418. MNXR9877_i, EC 3.6.1.18, 3.6.1.22, 3.6.1.9
   2 H(+) + AMP + NMNH <-> NADH(2-) + H2O  (intracellular)
   Genes: MetaCyc_GH97_5629_MONOMER

419. MNXR22320_i, EC 1.1.1.35
   H(+) + NADH(2-) + 3,24-dioxocholest-4-en-26-oyl-CoA <-> NAD(+) + 24-hydroxy-3-oxocholest-4-en-26-oyl-CoA  (intracellular)
   Genes: MetaCyc_GH97_2402_MONOMER

420. MNXR22908_i, EC 1.1.1.1
   H(+) + NADH(2-) + 2-methylbutanal <-> 2-methylbutan-1-ol + NAD(+)  (intracellular)
   Genes: MetaCyc_GH97_714_MONOMER or MetaCyc_GH97_1863_MONOMER or MetaCyc_GH97_3431_MONOMER or MetaCyc_GH97_70_MONOMER or MetaCyc_GH97_3693_MONOMER or MetaCyc_GH97_3725_MONOMER or MetaCyc_GH97_5237_MONOMER

421. MNXR21032_i, EC 1.1.1.1
   H(+) + NADH(2-) + (5-hydroxyindol-3-yl)acetaldehyde <-> NAD(+) + 5-hydroxytryptophol  (intracellular)
   Genes: MetaCyc_GH97_714_MONOMER or MetaCyc_GH97_1863_MONOMER or MetaCyc_GH97_3431_MONOMER or MetaCyc_GH97_70_MONOMER or MetaCyc_GH97_3693_MONOMER or MetaCyc_GH97_3725_MONOMER or MetaCyc_GH97_5237_MONOMER

422. RXN-13872
   NAD(+) <-> cyclic ADP-ribose: C15H20N5O13P2 + nicotinamide  (intracellular)

423. RXN-13873
   cyclic ADP-ribose: C15H20N5O13P2 + H2O <-> ADP-D-ribose + H(+)  (intracellular)

424. MNXR22689_i, EC 1.1.1.1
   H(+) + NADH(2-) + 3-indoleglycolaldehyde <-> NAD(+) + indole-3-glycol  (intracellular)
   Genes: MetaCyc_GH97_714_MONOMER or MetaCyc_GH97_1863_MONOMER or MetaCyc_GH97_3431_MONOMER or MetaCyc_GH97_70_MONOMER or MetaCyc_GH97_3693_MONOMER or MetaCyc_GH97_3725_MONOMER or MetaCyc_GH97_5237_MONOMER

425. 3-Methylbutanol:NAD(P) oxidoreductase (MNXR16261_i), EC 1.1.1.1, 1.1.1.265
   H(+) + NADH(2-) + 3-methylbutanal <-> isoamylol + NAD(+)  (intracellular)
   Genes: MetaCyc_GH97_714_MONOMER or MetaCyc_GH97_1863_MONOMER or MetaCyc_GH97_3431_MONOMER or MetaCyc_GH97_70_MONOMER or MetaCyc_GH97_3693_MONOMER or MetaCyc_GH97_3725_MONOMER or MetaCyc_GH97_5237_MONOMER
   KEGG R05685

426. RXN66-478
   phytol + NAD(+) <-> phytenal: C20H38O + NADH(2-) + H(+)  (intracellular)
   Genes: MetaCyc_GH97_714_MONOMER or MetaCyc_GH97_1863_MONOMER or MetaCyc_GH97_3431_MONOMER

427. 4-(phosphonooxy)threonine:NAD oxidoreductase (MNXR16307_i), EC 1.1.1.262
   NADH(2-) + 3-ammonio-2-oxopropyl phosphate(1-) + CO(2) <-> 4-(phosphonooxy)-L-threonine + NAD(+)  (intracellular)
   Genes: MetaCyc_GH97_2414_MONOMER
   KEGG R05837

428. Secondary_alcohol:NAD+ oxidoreductase (MNXR8926_i), EC 1.1.1.1, 1.1.1.-
   H(+) + NADH(2-) + ketone <-> a secondary alcohol + NAD(+)  (intracellular)
   Genes: MetaCyc_GH97_714_MONOMER or MetaCyc_GH97_1863_MONOMER or MetaCyc_GH97_3431_MONOMER or MetaCyc_GH97_70_MONOMER or MetaCyc_GH97_3693_MONOMER or MetaCyc_GH97_3725_MONOMER or MetaCyc_GH97_5237_MONOMER
   KEGG R00624

429. MNXR22914_i, EC 1.1.1.1
   H(+) + NADH(2-) + 3-methylthiopropanal <-> 3-methylthiopropanol + NAD(+)  (intracellular)
   Genes: MetaCyc_GH97_714_MONOMER or MetaCyc_GH97_1863_MONOMER or MetaCyc_GH97_3431_MONOMER or MetaCyc_GH97_70_MONOMER or MetaCyc_GH97_3693_MONOMER or MetaCyc_GH97_3725_MONOMER or MetaCyc_GH97_5237_MONOMER

430. MNXR21100_i, EC 1.1.1.1
   H(+) + NADH(2-) + 3-methoxy-4-hydroxyphenylglycolaldehyde <-> 3-methoxy-4-hydroxyphenylglycol + NAD(+)  (intracellular)
   Genes: MetaCyc_GH97_714_MONOMER or MetaCyc_GH97_1863_MONOMER or MetaCyc_GH97_3431_MONOMER or MetaCyc_GH97_70_MONOMER or MetaCyc_GH97_3693_MONOMER or MetaCyc_GH97_3725_MONOMER or MetaCyc_GH97_5237_MONOMER

431. MNXR23954_i, EC 1.3.1.9
   H(+) + NADH(2-) + a trans hexadecenoyl-[acp] <-> a palmitoyl-[acp] + NAD(+)  (intracellular)

432. RXN3O-1803
   a palmitoyl-[acp] + a malonyl-[acp] <-> a 3-oxo-stearoyl-[acp] + CO(2) + holo-[acyl-carrier protein]  (intracellular)

433. RXN3O-5304
   a stearoyl-[acp] + CoA <-> stearoyl-CoA(4-) + holo-[acyl-carrier protein]  (intracellular)
   Genes: MetaCyc_GH97_922_MONOMER or MetaCyc_GH97_1201_MONOMER or MetaCyc_GH97_3008_MONOMER or MetaCyc_GH97_4999_MONOMER

434. MNXR37479_i
   intracellular S0 + holo-[acyl-carrier protein] <-> a perthiol + intracellular S0  (intracellular)

435. MNXR37884_i, EC 2.3.1.41
   CO(2) + a 3-oxo-myristoyl-[acp] + holo-[acyl-carrier protein] <-> a dodecanoyl-[acp] + a malonyl-[acp]  (intracellular)

436. MNXR47463_i, EC 2.3.1.41
   CO(2) + an acetoacetyl-[acp] + holo-[acyl-carrier protein] <-> acetyl-[acyl-carrier protein] + a malonyl-[acp]  (intracellular)
   Genes: MetaCyc_GH97_922_MONOMER or MetaCyc_GH97_1201_MONOMER or MetaCyc_GH97_3008_MONOMER or MetaCyc_GH97_4999_MONOMER

437. MNXR62017_i, EC 2.3.1.39
   H(+) + holo-[acyl-carrier protein] + malonyl-CoA <-> CoA + a malonyl-[acp]  (intracellular)
   Genes: MetaCyc_GH97_922_MONOMER or MetaCyc_GH97_1201_MONOMER or MetaCyc_GH97_1793_MONOMER or MetaCyc_GH97_3008_MONOMER or MetaCyc_GH97_4371_MONOMER or MetaCyc_GH97_4655_MONOMER or MetaCyc_GH97_4999_MONOMER

438. MNXR62388_i, EC 2.3.1.180
   a 3-oxo-glutaryl-[acp] methyl ester + CoA + CO(2) <-> a malonyl-[acp] + malonyl-CoA methyl ester  (intracellular)

439. MNXR62389_i, EC 2.1.1.197
   S-adenosyl-L-homocysteine + malonyl-CoA methyl ester <-> S-adenosyl-L-methionine + malonyl-CoA  (intracellular)

440. MNXR63875_i, EC 6.4.1.2
   a biotinylated [BCCP dimer] + malonyl-CoA <-> a carboxylated-biotinylated [BCCP dimer] + acetyl-CoA(4-)  (intracellular)
   Genes: MetaCyc_GH97_1425_MONOMER or MetaCyc_GH97_3268_MONOMER or MetaCyc_GH97_3269_MONOMER or MetaCyc_GH97_4065_MONOMER or MetaCyc_GH97_5674_MONOMER

441. MNXR62028_i, EC 2.3.1.9
   CoA + 2-methylacetoacetyl-CoA(4-) <-> acetyl-CoA(4-) + propanoyl-CoA  (intracellular)
   Genes: MetaCyc_GH97_1078_MONOMER or MetaCyc_GH97_1197_MONOMER or MetaCyc_GH97_2268_MONOMER or MetaCyc_GH97_2403_MONOMER or MetaCyc_GH97_2720_MONOMER

442. MNXR62077_i, EC 6.2.1.17
   diphosphate(3-) + AMP + propanoyl-CoA <-> CoA + ATP + propionate  (intracellular)
   Genes: MetaCyc_GH97_5573_MONOMER

443. MNXR61478_i, EC 2.3.3.5
   H2O + oxaloacetate + propanoyl-CoA <-> H(+) + CoA + (2S,3S)-2-methylcitrate(3-)  (intracellular)
   Genes: MetaCyc_GH97_5658_MONOMER

444. MNXR33677_i, EC 4.2.1.79
   (Z)-but-2-ene-1,2,3-tricarboxylate + H2O <-> (2S,3S)-2-methylcitrate(3-)  (intracellular)
   Genes: MetaCyc_GH97_4027_MONOMER

445. MNXR62625_i, EC 2.3.1.9
   CoA + β-ketovaleryl-CoA <-> acetyl-CoA(4-) + propanoyl-CoA  (intracellular)
   Genes: MetaCyc_GH97_1078_MONOMER or MetaCyc_GH97_1197_MONOMER or MetaCyc_GH97_2268_MONOMER or MetaCyc_GH97_2403_MONOMER or MetaCyc_GH97_2720_MONOMER

446. MNXR62331_i, EC 1.2.1.27
   H(+) + NADH(2-) + bicarbonate + propanoyl-CoA <-> CoA + H2O + NAD(+) + (S)-methylmalonate semialdehyde  (intracellular)

447. RXN-14056
   (R)-methylmalonate-semialdehyde <-> (S)-methylmalonate semialdehyde  (intracellular)

448. MNXR23952_i, EC 1.3.1.9
   H(+) + NADH(2-) + a trans dodec-2-enoyl-[acp] <-> a dodecanoyl-[acp] + NAD(+)  (intracellular)

449. MNXR63796_i, EC 2.3.1.41
   H(+) + a dodecanoyl-[acp] + malonyl-CoA <-> CoA + CO(2) + a 3-oxo-myristoyl-[acp]  (intracellular)
   Genes: MetaCyc_GH97_922_MONOMER or MetaCyc_GH97_1201_MONOMER or MetaCyc_GH97_1790_MONOMER or MetaCyc_GH97_1794_MONOMER or MetaCyc_GH97_3008_MONOMER or MetaCyc_GH97_3083_MONOMER or MetaCyc_GH97_3085_MONOMER or MetaCyc_GH97_4999_MONOMER

450. MNXR63219_i
   H(+) + a 2(R)-hydroperoxy fatty acid <-> CO(2) + H2O + fatty aldehyde  (intracellular)

451. MNXR64148_i, EC 1.2.1.-
   H2O + fatty aldehyde + NAD(+) <-> 2 H(+) + NADH(2-) + a straight chain 2,3,4-saturated fatty acid  (intracellular)
   Genes: MetaCyc_GH97_4409_MONOMER

452. MNXR64149_i, EC 6.2.1.-
   diphosphate(3-) + AMP + a straight chain 2,3,4-saturated fatty acyl CoA <-> CoA + ATP + a straight chain 2,3,4-saturated fatty acid  (intracellular)

453. MNXR23949_i, EC 1.3.1.9
   H(+) + NADH(2-) + a trans hex-2-enoyl-[acp] <-> a hexanoyl-[acp] + NAD(+)  (intracellular)

454. MNXR63793_i, EC 2.3.1.41
   H(+) + a hexanoyl-[acp] + malonyl-CoA <-> CoA + CO(2) + a 3-oxo-octanoyl-[acp]  (intracellular)
   Genes: MetaCyc_GH97_922_MONOMER or MetaCyc_GH97_1201_MONOMER or MetaCyc_GH97_1790_MONOMER or MetaCyc_GH97_1794_MONOMER or MetaCyc_GH97_3008_MONOMER or MetaCyc_GH97_3083_MONOMER or MetaCyc_GH97_3085_MONOMER or MetaCyc_GH97_4999_MONOMER

455. 2-oxo-acid carboxy-lyase (aldehyde-forming) (MNXR14641_i), EC 4.1.1.1
   H(+) + a 2-oxocarboxylate <-> CO(2) + aldehyde  (intracellular)
   Genes: MetaCyc_GH97_3719_MONOMER or MetaCyc_GH97_3887_MONOMER or MetaCyc_GH97_387_MONOMER
   KEGG R00636

456. alcohol:azurin oxidoreductase (MNXR37389_i), EC 1.1.9.1
   a primary alcohol + an oxidized azurin <-> aldehyde + a reduced azurin  (intracellular)
   Genes: MetaCyc_GH97_714_MONOMER or MetaCyc_GH97_1863_MONOMER or MetaCyc_GH97_3431_MONOMER
   KEGG R09480

457. MNXR37386_i, EC 1.1.2.7
   2 an oxidized cytochrome cL + a primary alcohol <-> 2 a reduced cytochrome cL + aldehyde  (intracellular)
   Genes: MetaCyc_GH97_714_MONOMER or MetaCyc_GH97_1863_MONOMER or MetaCyc_GH97_3431_MONOMER

458. MNXR61462_i, EC 1.2.2.4
   2 H(+) + 2 ferrocytochrome b-561 + CO(2) <-> 2 ferricytochrome b-561 + H2O + carbon monoxide  (intracellular)
   Genes: MetaCyc_GH97_56_MONOMER

459. MNXR57132_i, EC 1.2.7.4
   H(+) + CO(2) + reduced ferredoxin <-> oxidized ferredoxin + H2O + carbon monoxide  (intracellular)
   Genes: MetaCyc_GH97_56_MONOMER

460. plastocyanin:ferredoxin oxidoreductase (light-dependent) (MNXR61180_i), EC 1.97.1.12
   reduced ferredoxin + an oxidized plastocyanin <-> oxidized ferredoxin + hnu + a reduced plastocyanin  (intracellular)
   KEGG R09542

461. MNXR26753_i, EC 1.10.3.9
   2 plastoquinol-9 + dioxygen <-> 2 plastoquinone-9 + 2 H2O + 4 hnu  (intracellular)

462. Plastoquinol:oxidized-plastocyanin oxidoreductase (MNXR60778_i), EC 1.10.9.1, 1.10.99.1
   2 H(+) + plastoquinol-9 + 2 an oxidized plastocyanin <-> 4 H(+) + plastoquinone-9 + 2 a reduced plastocyanin  (intracellular)
   KEGG R08409

463. 3-(indol-3-yl)pyruvate:ferredoxin oxidoreductase (decarboxylating,CoA-indole-acetylating) (MNXR8401_i), EC 1.2.7.8
   CO(2) + reduced ferredoxin + indol-3-ylacetyl-CoA(4-) <-> CoA + oxidized ferredoxin + 3-(indol-3-yl)pyruvate  (intracellular)
   Genes: MetaCyc_GH97_3509_MONOMER
   KEGG R07161

464. Ferredoxin:NADP+ oxidoreductase (MNXR2293_i), EC 1.18.1.2
   H(+) + 2 reduced ferredoxin + NADP(+) <-> 2 oxidized ferredoxin + NADPH  (intracellular)
   Genes: MetaCyc_GH97_1384_MONOMER or MetaCyc_GH97_3374_MONOMER
   KEGG R01195

465. MNXR61480_i, EC 1.2.7.3
   CO(2) + 2 reduced ferredoxin + succinyl-CoA <-> CoA + 2 oxidized ferredoxin + 2-oxoglutarate  (intracellular)

466. MNXR62060_i, EC 1.14.11.16
   CO(2) + succinate(2-) + peptide-3-hydroxy-L-aspartate <-> a [protein]-L-aspartate + 2-oxoglutarate + dioxygen  (intracellular)
   Genes: MetaCyc_GH97_5382_MONOMER

467. MNXR61606_i, EC 2.6.1.57
   2-oxoglutarate + aromatic amino acid <-> L-glutamate + an aromatic oxo-acid  (intracellular)
   Genes: MetaCyc_GH97_4448_MONOMER or MetaCyc_GH97_5281_MONOMER

468. MNXR63924_i, EC 2.4.1.-
   2 H(+) + diphosphate(3-) + AMP + glutamyl-queuosine at position 34 of a tRNAAsp <-> ATP + L-glutamate + queuosine at position 34 of a tRNAAsp  (intracellular)
   Genes: MetaCyc_GH97_324_MONOMER

469. MNXR63001_i
   L-glutamate + N-acetylglutaminylglutamine amide <-> L-glutamine zwitterion + N-acetylglutaminylglutamine  (intracellular)
   Genes: MetaCyc_GH97_1663_MONOMER or MetaCyc_GH97_2180_MONOMER

470. MNXR3068_i, EC 1.1.1.286, 1.1.1.41
   D-threo-isocitrate(3-) + NAD(+) <-> NADH(2-) + CO(2) + 2-oxoglutarate  (intracellular)
   Genes: MetaCyc_GH97_133_MONOMER

471. MNXR62640_i, EC 2.5.1.3
   2 H(+) + 2-Methyl-4-amino-5-hydroxymethylpyrimidine diphosphate + 2-(2-carboxy-4-methylthiazol-5-yl)ethyl phosphate <-> diphosphate(3-) + CO(2) + thiamine(1+) monophosphate(2-)  (intracellular)
   Genes: MetaCyc_GH97_3854_MONOMER or MetaCyc_GH97_2768_MONOMER

472. MNXR61836_i, EC 2.3.1.37
   H(+) + glycine + succinyl-CoA <-> CoA + CO(2) + 5-aminolevulinate  (intracellular)
   Genes: MetaCyc_GH97_3543_MONOMER

473. MNXR7076_i, EC 4.1.1.68
   H(+) + (3E)-5-oxopent-3-ene-1,2,5-tricarboxylate <-> CO(2) + 2-oxohept-3-enedioate  (intracellular)
   Genes: MetaCyc_GH97_5036_MONOMER or MetaCyc_GH97_5037_MONOMER

474. R03758 (MNXR731_i), EC 1.1.1.103
   2 H(+) + L-2-amino-3-oxobutanoate <-> ammonioacetone + CO(2)  (intracellular)
   KEGG R03758

475. MNXR62608_i, EC 4.1.1.32
   CO(2) + phosphoenolpyruvate + IDP <-> ITP(3-) + oxaloacetate  (intracellular)
   Genes: MetaCyc_GH97_532_MONOMER

476. L-aspartate:NADP+ oxidoreductase (deaminating) (MNXR8594_i), EC 1.4.1.21
   H2O + L-aspartate(1-) + NADP(+) <-> H(+) + NH4(+) + oxaloacetate + NADPH  (intracellular)
   Genes: MetaCyc_GH97_4510_MONOMER
   KEGG R07165

477. MNXR61902_i, EC 3.5.1.44
   H2O + a [protein]-L-glutamine <-> NH4(+) + peptidyl-glutamate  (intracellular)
   Genes: MetaCyc_GH97_3107_MONOMER

478. MNXR37222_i, EC 2.5.1.61
   4 H(+) + H2O + 4 porphobilinogen(1-) <-> 4 H(+) + 4 NH4(+) + hydroxymethylbilane  (intracellular)
   Genes: MetaCyc_GH97_1589_MONOMER

479. MNXR32575_i, EC 4.2.1.75
   H2O + uroporphyrinogen III(8-) <-> hydroxymethylbilane  (intracellular)
   Genes: MetaCyc_GH97_1588_MONOMER

480. MNXR24220_i, EC 1.7.2.2
   7 H(+) + nitrite + 6 a reduced cytochrome c552 <-> 6 an oxidized cytochrome c552 + NH4(+) + 2 H2O  (intracellular)
   Genes: MetaCyc_GH97_5180_MONOMER or MetaCyc_GH97_524_MONOMER

481. MNXR63351_i
   2 H(+) + H2O + dioxygen + 4-Imidazolone-5-propanoate <-> NH4(+) + formate + 4-oxoglutaramate  (intracellular)

482. MNXR22864_i
   H2O + formyl-isoglutamine <-> formate + L-isoglutamine  (intracellular)

483. glycinamide ribonucleotide transformylase (MNXR2552_i), EC 2.1.2.-
   H(+) + N(2)-formyl-N(1)-(5-phospho-D-ribosyl)glycinamide(2-) + ADP + phosphate <-> ATP + formate + N(1)-(5-phospho-D-ribosyl)glycinamide(1-)  (intracellular)
   Genes: MetaCyc_GH97_318_MONOMER
   KEGG R06974

484. GTP 7,8-8,9-dihydrolase (MNXR2834_i), EC 3.5.4.16
   H2O + GTP <-> H(+) + formate + 7,8-dihydroneopterin 3'-triphosphate(4-)  (intracellular)
   Genes: MetaCyc_GH97_3900_MONOMER or MetaCyc_GH97_3590_MONOMER or MetaCyc_GH97_4787_MONOMER or MetaCyc_GH97_5217_MONOMER
   KEGG R00424

485. Formyl-L-methionyl peptide amidohydrolase (MNXR7342_i), EC 3.5.1.88
   H2O + formyl-L-methionyl peptide <-> H(+) + formate + methionyl peptide  (intracellular)
   Genes: MetaCyc_GH97_1330_MONOMER or MetaCyc_GH97_2343_MONOMER
   KEGG R05635

486. MNXR20824_i, EC 3.5.4.n2
   H2O + GTP <-> H(+) + diphosphate(3-) + 7,8-dihydro-D-neopterin 2',3'-cyclic phosphate(1-) + formate  (intracellular)
   Genes: MetaCyc_GH97_3900_MONOMER

487. MNXR37029_i, EC 3.5.1.9
   H2O + N-formylkynurenine <-> 3 H(+) + L-kynurenine zwitterion + formate  (intracellular)
   Genes: MetaCyc_GH97_100_MONOMER

488. MNXR64146_i, EC 6.2.1.-
   diphosphate(3-) + AMP + a (R)-2-hydroxy straight chain 2,3,4-saturated fatty acyl CoA <-> CoA + ATP + a (R)-2-hydroxy straight chain 2,3,4-saturated fatty acid  (intracellular)

489. MNXR55347_i, EC 6.2.1.3
   diphosphate(3-) + AMP + α-linolenoyl-CoA <-> CoA + ATP + alpha-linolenate  (intracellular)
   Genes: MetaCyc_GH97_1032_MONOMER or MetaCyc_GH97_3018_MONOMER

490. MNXR62726_i, EC 6.2.1.3
   diphosphate(3-) + AMP + eicosapentaenoyl-CoA <-> CoA + all-cis-5,8,11,14,17-icosapentaenoate + ATP  (intracellular)
   Genes: MetaCyc_GH97_1032_MONOMER or MetaCyc_GH97_3018_MONOMER

491. MNXR1994_i, EC 6.2.1.3
   caprate + CoA + ATP <-> diphosphate(3-) + AMP + decanoyl-CoA  (intracellular)

492. RXN66-483
   a 2-methyl branched 2,3,4-saturated fatty acid: + CoA + ATP <-> a 2-methyl branched 2,3,4-saturated fatty acyl-CoA: + diphosphate(3-) + AMP  (intracellular)

493. MNXR2015_i, EC 6.2.1.3
   diphosphate(3-) + AMP + linoleoyl-CoA(4-) <-> CoA + linoleate + ATP  (intracellular)
   Genes: MetaCyc_GH97_1032_MONOMER or MetaCyc_GH97_3018_MONOMER

494. Deoxynucleoside triphosphate:DNA deoxynucleotidyltransferase (MNXR59141_i), EC 2.7.7.31, 2.7.7.49, 2.7.7.7
   2'-deoxyribonucleoside triphosphate + DNA <-> diphosphate(3-) + DNA  (intracellular)
   Genes: MetaCyc_GH97_4955_MONOMER or MetaCyc_GH97_2_MONOMER or MetaCyc_GH97_327_MONOMER or MetaCyc_GH97_554_MONOMER or MetaCyc_GH97_1120_MONOMER or MetaCyc_GH97_1186_MONOMER or MetaCyc_GH97_1502_MONOMER or MetaCyc_GH97_1645_MONOMER or MetaCyc_GH97_2630_MONOMER or MetaCyc_GH97_2892_MONOMER or MetaCyc_GH97_3888_MONOMER
   KEGG R00379

495. MNXR36914_i, EC 3.2.2.23
   DNA + 2,6-diamino-5-formamido-4-hydroxypyrimidine <-> a DNA containing ring-opened 7-methylguanine + H2O  (intracellular)
   Genes: MetaCyc_GH97_2925_MONOMER

496. MNXR61655_i, EC 3.1.26.4
   H2O + a RNA-DNA hybrid <-> DNA + a nucleoside monophosphate  (intracellular)
   Genes: MetaCyc_GH97_555_MONOMER or MetaCyc_GH97_1310_MONOMER

497. RXN0-7023
   RNase R degradation substrate RNA: + H2O <-> a nucleoside monophosphate + a diribonucleotide:  (intracellular)
   Genes: MetaCyc_GH97_1018_MONOMER

498. MNXR61637_i, EC 3.1.11.6
   H2O + single-stranded DNA <-> a single-stranded oligodeoxyribonucleotide + a nucleoside monophosphate  (intracellular)
   Genes: MetaCyc_GH97_2140_MONOMER or MetaCyc_GH97_3897_MONOMER

499. MNXR37998_i, EC 3.1.13.1
   a tRNA precursor with a 5' extension and a long 3' trailer <-> a tRNA precursor with a 5' extension and a short 3' extension + a nucleoside monophosphate  (intracellular)
   Genes: MetaCyc_GH97_351_MONOMER

500. MNXR38001_i, EC 3.1.13.5
   a tRNA precursor with a 5' extension and a short 3' extension <-> a tRNA precursor with a 5' extension + a nucleoside monophosphate  (intracellular)

501. MNXR37944_i, EC 3.1.13.1
   a tRNA precursor with a 5' extension and a long 3' trailer <-> a tRNA precursor with a 5' extension + a nucleoside monophosphate  (intracellular)
   Genes: MetaCyc_GH97_1018_MONOMER

502. MNXR24308_i, EC 3.1.26.5
   a tRNA precursor with a 5' extension <-> a single-stranded RNA + an uncharged tRNA  (intracellular)
   Genes: MetaCyc_GH97_351_MONOMER or MetaCyc_GH97_3536_MONOMER

503. MNXR19663_i, EC 3.1.26.3
   RNase III mRNA processing substrate <-> RNase III processing product mRNA + 2 a single-stranded RNA  (intracellular)
   Genes: MetaCyc_GH97_351_MONOMER or MetaCyc_GH97_1781_MONOMER

504. MNXR19665_i, EC 3.1.26.5
   a tRNA precursor with a 5' extension and a short 3' extension <-> a single-stranded RNA + a tRNA precursor with a short 3' extension  (intracellular)
   Genes: MetaCyc_GH97_351_MONOMER or MetaCyc_GH97_3536_MONOMER

505. MNXR24321_i, EC 3.1.26.12
   RNase E mRNA processing substrate <-> RNase E processing product mRNA + a single-stranded RNA  (intracellular)
   Genes: MetaCyc_GH97_351_MONOMER or MetaCyc_GH97_1806_MONOMER

506. MNXR19661_i, EC 3.1.26.12
   RNase E degradation substrate mRNA <-> a single-stranded RNA  (intracellular)
   Genes: MetaCyc_GH97_351_MONOMER or MetaCyc_GH97_1806_MONOMER

507. MNXR24322_i, EC 3.1.26.12
   5S rRNA + 2 a single-stranded RNA <-> 9S rRNA  (intracellular)
   Genes: MetaCyc_GH97_351_MONOMER or MetaCyc_GH97_1806_MONOMER

508. MNXR24323_i, EC 3.1.26.12
   RNase G degradation substrate mRNA <-> 2 a single-stranded RNA  (intracellular)
   Genes: MetaCyc_GH97_351_MONOMER or MetaCyc_GH97_1806_MONOMER

509. MNXR38002_i, EC 3.1.13.5
   a tRNA precursor with a short 3' extension <-> an uncharged tRNA + a nucleoside monophosphate  (intracellular)

510. MNXR38000_i, EC 2.7.7.56
   ribonucleoside diphosphate + an uncharged tRNA <-> a tRNA precursor with a short 3' extension + phosphate  (intracellular)
   Genes: MetaCyc_GH97_1956_MONOMER

511. MNXR36848_i, EC 3.1.13.1
   a nucleoside monophosphate <-> RNase II degradation substrate mRNA  (intracellular)
   Genes: MetaCyc_GH97_351_MONOMER

512. MNXR62054_i, EC 3.6.1.9
   H2O + a dinucleotide (nucleic acid) <-> 2 H(+) + 2 a nucleoside monophosphate  (intracellular)
   Genes: MetaCyc_GH97_5629_MONOMER

513. MNXR61639_i, EC 3.1.13.3
   H2O + oligonucleotide <-> a nucleoside monophosphate  (intracellular)
   Genes: MetaCyc_GH97_239_MONOMER

514. MNXR36846_i, EC 3.1.11.2
   DNA <-> DNA + a nucleoside monophosphate  (intracellular)
   Genes: MetaCyc_GH97_1514_MONOMER or MetaCyc_GH97_2370_MONOMER

515. MNXR61738_i, EC 3.2.2.21
   DNA + an alkylated nucleobase <-> an alkylated DNA + H2O  (intracellular)
   Genes: MetaCyc_GH97_2292_MONOMER or MetaCyc_GH97_2315_MONOMER

516. MNXR61647_i, EC 3.1.21.7
   H2O + DNA <-> a 5'-phospho terminated DNA + a 3'-hydroxy terminated DNA  (intracellular)
   Genes: MetaCyc_GH97_1466_MONOMER

517. MNXR37999_i, EC 2.7.7.56
   ribonucleoside diphosphate + a tRNA precursor with a 5' extension <-> a tRNA precursor with a 5' extension and a short 3' extension + phosphate  (intracellular)
   Genes: MetaCyc_GH97_1956_MONOMER

518. MNXR24313_i, EC 3.1.26.12
   a polycistronic tRNA precursor <-> a tRNA precursor with a 5' extension and a short 3' extension + a polycistronic tRNA precursor  (intracellular)
   Genes: MetaCyc_GH97_351_MONOMER or MetaCyc_GH97_1806_MONOMER

519. MNXR24306_i, EC 3.1.26.12
   a polycistronic tRNA precursor <-> a polycistronic tRNA precursor + a tRNA precursor with a 5' extension and a long 3' trailer  (intracellular)
   Genes: MetaCyc_GH97_351_MONOMER or MetaCyc_GH97_1806_MONOMER

520. MNXR64141_i, EC 6.2.1.-
   diphosphate(3-) + AMP + a 3-methyl-branched 2,3,4-saturated fatty acyl-CoA <-> CoA + ATP + a 3-methyl-branched 2,3,4-saturated fatty acid  (intracellular)

521. MNXR55353_i, EC 6.2.1.3
   diphosphate(3-) + (Z)-15-tetracosenoyl-CoA + AMP <-> CoA + ATP + nervonate  (intracellular)
   Genes: MetaCyc_GH97_1032_MONOMER or MetaCyc_GH97_3018_MONOMER

522. MNXR2041_i, EC 6.2.1.2, 6.2.1.3
   diphosphate(3-) + AMP + octanoyl-CoA(4-) <-> CoA + ATP + octanoate  (intracellular)

523. MNXR20704_i, EC 1.2.1.3
   H2O + octanal + NAD(+) <-> 2 H(+) + NADH(2-) + octanoate  (intracellular)
   Genes: MetaCyc_GH97_3782_MONOMER or MetaCyc_GH97_5420_MONOMER or MetaCyc_GH97_94_MONOMER or MetaCyc_GH97_1583_MONOMER or MetaCyc_GH97_3039_MONOMER or MetaCyc_GH97_1060_MONOMER or MetaCyc_GH97_4378_MONOMER or MetaCyc_GH97_4511_MONOMER

524. RXN66-479
   phytenal: C20H38O + NAD(+) + H2O <-> phytenate: C20H37O2 + NADH(2-) + 2 H(+)  (intracellular)
   Genes: MetaCyc_GH97_1060_MONOMER or MetaCyc_GH97_4378_MONOMER or MetaCyc_GH97_4511_MONOMER

525. MNXR24001_i, EC 1.2.1.3
   H2O + NAD(+) + 3-dimethylsulfoniopropionaldehyde <-> 2 H(+) + NADH(2-) + S,S-dimethyl-beta-propiothetin  (intracellular)
   Genes: MetaCyc_GH97_4409_MONOMER or MetaCyc_GH97_1060_MONOMER or MetaCyc_GH97_4378_MONOMER or MetaCyc_GH97_4511_MONOMER

526. MNXR22555_i, EC 1.2.1.3
   H2O + D-glyceraldehyde 3-phosphate + NAD(+) <-> 2 H(+) + NADH(2-) + 3-phospho-D-glycerate  (intracellular)
   Genes: MetaCyc_GH97_4409_MONOMER or MetaCyc_GH97_1060_MONOMER or MetaCyc_GH97_4378_MONOMER or MetaCyc_GH97_4511_MONOMER

527. MNXR62414_i, EC 1.2.1.3
   2 H(+) + NADH(2-) + (2-trans-6-trans)-farnesoate <-> (2E,6E)-farnesal + H2O + NAD(+)  (intracellular)
   Genes: MetaCyc_GH97_1060_MONOMER or MetaCyc_GH97_4378_MONOMER or MetaCyc_GH97_4511_MONOMER

528. MNXR62107_i, EC 1.8.1.-
   H2O + NAD(+) + a primary alcohol <-> H(+) + NADH(2-) + alkyl hydroperoxide  (intracellular)
   Genes: MetaCyc_GH97_1253_MONOMER

529. MNXR61450_i, EC 1.11.1.15
   [protein]-disulfide + H2O + a primary alcohol <-> alkyl hydroperoxide + 2 peptidyl-cysteine  (intracellular)
   Genes: MetaCyc_GH97_5565_MONOMER

530. MNXR63926_i, EC 1.11.1.15
   thioredoxin + alkyl hydroperoxide <-> thioredoxin disulfide + H2O + a primary alcohol  (intracellular)
   Genes: MetaCyc_GH97_3265_MONOMER or MetaCyc_GH97_5565_MONOMER

531. phosphate-monoester phosphohydrolase (MNXR56440_i), EC 3.1.3.1, 3.1.3.2
   a primary alcohol + phosphate <-> phosphate monoester (0) + H2O  (intracellular)
   Genes: MetaCyc_GH97_690_MONOMER or MetaCyc_GH97_1116_MONOMER or MetaCyc_GH97_3074_MONOMER or MetaCyc_GH97_2256_MONOMER or MetaCyc_GH97_2257_MONOMER
   KEGG R00626

532. Glycerophosphodiester glycerophosphohydrolase (MNXR59196_i), EC 3.1.4.46
   H2O + glycerol 1-phosphodiester <-> H(+) + sn-glycerol 3-phosphate(2-) + a primary alcohol  (intracellular)
   Genes: MetaCyc_GH97_5408_MONOMER or MetaCyc_GH97_5450_MONOMER or MetaCyc_GH97_1876_MONOMER or MetaCyc_GH97_2781_MONOMER
   KEGG R00857

533. alkane,reduced-flavoprotein:oxygen oxidoreductase (RH-hydroxylating) (MNXR59606_i), EC 1.14.14.1
   H2O + an oxidized flavoprotein + a primary alcohol <-> a reduced flavoprotein + A + dioxygen  (intracellular)
   Genes: MetaCyc_GH97_4120_MONOMER
   KEGG R04122

534. MNXR61712_i, EC 3.2.1.52
   an N-acetyl-β-D-hexosaminide + H2O <-> an N-acetyl-β-D-hexosamine + A  (intracellular)
   Genes: MetaCyc_GH97_2863_MONOMER or MetaCyc_GH97_1776_MONOMER

535. L-phenylalanine,tetrahydrobiopterin:oxygen oxidoreductase(4-hydroxylating) (MNXR4244_i), EC 1.14.16.1
   5,6,7,8-tetrahydrobiopterin + dioxygen + L-phenylalanine <-> 4a-hydroxytetrahydrobiopterin + L-tyrosine zwitterion  (intracellular)
   Genes: MetaCyc_GH97_2976_MONOMER
   KEGG R07211

536. MNXR22215_i
   2 Fe(2+) + 2 dioxygen <-> 2 Fe(3+) + 2 superoxide  (intracellular)

537. MNXR62621_i
   H(+) + Fe(2+) + hydrogen peroxide <-> Fe(3+) + H2O + hydroxyl  (intracellular)

538. MNXR62372_i
   H(+) + 8-oxo-dGTP <-> dGTP(3-) + hydroxyl  (intracellular)

539. MNXR62371_i
   H(+) + 8-oxo-GTP <-> GTP + hydroxyl  (intracellular)

540. superoxide:superoxide oxidoreductase (MNXR4893_i), EC 1.15.1.1
   2 H(+) + 2 superoxide <-> hydrogen peroxide + dioxygen  (intracellular)
   Genes: MetaCyc_GH97_1605_MONOMER or MetaCyc_GH97_2139_MONOMER
   KEGG R00275

541. N-ethylglycine:oxygen oxidoreductase (deaminating) (MNXR8030_i), EC 1.4.3.19
   H2O + N-ethylglycine zwitterion + dioxygen <-> hydrogen peroxide + glyoxylate + ethylamine  (intracellular)
   Genes: MetaCyc_GH97_2771_MONOMER
   KEGG R05863

542. MNXR23967_i
   H2O + ammoniodiacetate <-> 2 H(+) + glycine + glyoxylate  (intracellular)

543. MNXR3074_i, EC 4.1.3.1
   D-threo-isocitrate(3-) <-> succinate(2-) + glyoxylate  (intracellular)
   Genes: MetaCyc_GH97_1358_MONOMER

544. sarcosine:oxygen oxidoreductase (deaminating) (MNXR8029_i), EC 1.4.3.19
   H2O + sarcosine + dioxygen <-> hydrogen peroxide + methylammonium + glyoxylate  (intracellular)
   Genes: MetaCyc_GH97_2771_MONOMER
   KEGG R05862

545. MNXR62931_i, EC 1.4.3.19
   H(+) + 2-iminoacetate + H2O <-> NH4(+) + glyoxylate  (intracellular)

546. nitrilotriacetate,FMNH2:oxygen oxidoreductase (glyoxylate-forming) (MNXR61228_i), EC 1.14.14.10
   H2O + ammoniodiacetate + flavin mononucleotide + glyoxylate <-> FMNH2 + dioxygen + nitrilotriacetate  (intracellular)
   Genes: MetaCyc_GH97_4096_MONOMER
   KEGG R09798

547. MNXR55404_i, EC 1.14.14.5
   H(+) + H2O + glycolaldehyde + flavin mononucleotide + HSO(3)(-) <-> 2-hydroxyethane-1-sulfonate + FMNH2 + dioxygen  (intracellular)
   Genes: MetaCyc_GH97_776_MONOMER

548. MNXR55407_i, EC 1.14.14.5
   H(+) + butanal + H2O + flavin mononucleotide + HSO(3)(-) <-> FMNH2 + dioxygen + butane-1-sulfonate  (intracellular)
   Genes: MetaCyc_GH97_776_MONOMER

549. D-alanine:oxygen oxidoreductase (deaminating) (MNXR1423_i), EC 1.4.3.19, 1.4.3.3
   NH4(+) + hydrogen peroxide + pyruvate <-> D-alanine zwitterion + H2O + dioxygen  (intracellular)
   Genes: MetaCyc_GH97_2771_MONOMER
   KEGG R05861

550. UDP-N-acetylmuramoyl-L-alanyl-D-glutamyl-6-carboxy-L-lysyl-D-alanyl-D-alanine carboxypeptidase (MNXR60968_i), EC 3.4.17.8
   D-alanine zwitterion + UDP-N-acetylmuramoyl-L-alanyl-D-glutamyl-meso-2,6-diaminoheptanedioate-D-alanine(4-) <-> UDP-N-acetylmuramoyl-L-alanyl-D-glutamyl-6-carboxy-L-lysyl-D-alanyl-D-alanine + H2O  (intracellular)
   Genes: MetaCyc_GH97_4771_MONOMER or MetaCyc_GH97_1542_MONOMER or MetaCyc_GH97_3139_MONOMER or MetaCyc_GH97_3178_MONOMER
   KEGG R08850

551. MNXR62269_i, EC 2.7.8.-
   UDP-N-acetylmuramoyl-L-alanyl-D-glutamyl-6-carboxy-L-lysyl-D-alanyl-D-alanine + trans,octacis-decaprenyl phosphate <-> N-acetylmuramoyl-pentapeptide-diphospho-decaprenol + UMP(2-)  (intracellular)
   Genes: MetaCyc_GH97_3215_MONOMER

552. MNXR62270_i, EC 2.4.1.227
   H(+) + N-acetylglucosamine--N-acetylmuramyl-(pentapeptide) pyrophosphoryl-decaprenol + UDP <-> N-acetylmuramoyl-pentapeptide-diphospho-decaprenol + UDP-N-acetyl-alpha-D-glucosamine(2-)  (intracellular)
   Genes: MetaCyc_GH97_3218_MONOMER

553. MNXR62354_i, EC 2.4.1.227
   H(+) + N-acetylmuramoyl-L-alanyl-D-glutamyl-L-lysyl-D-alanine-diphosphoundecaprenyl-N-acetylglucosamine + UDP <-> N-acetylmuramoyl-L-alanyl-γ-D-glutamyl-L-lysyl- D-alanyl-diphosphoundecaprenol + UDP-N-acetyl-alpha-D-glucosamine(2-)  (intracellular)
   Genes: MetaCyc_GH97_3218_MONOMER

554. MNXR37391_i, EC 2.7.8.13
   ditrans,octacis-undecaprenyl phosphate + UDP-N-acetylmuramoyl-L-alanyl-γ-D-glutamyl-L-lysyl-D-alanine <-> N-acetylmuramoyl-L-alanyl-γ-D-glutamyl-L-lysyl- D-alanyl-diphosphoundecaprenol + UMP(2-)  (intracellular)
   Genes: MetaCyc_GH97_3215_MONOMER

555. MNXR36198_i, EC 2.7.8.13
   UDP-N-acetylmuramoyl-L-alanyl-gamma-D-glutamyl-L-lysyl-D-alanyl-D-alanine(3-) + ditrans,octacis-undecaprenyl phosphate <-> undecaprenyldiphosphonato-N-acetylmuramoyl-L-alanyl-D-gamma-glutamyl-L-lysyl-D-alanyl-D-alanine + UMP(2-)  (intracellular)
   Genes: MetaCyc_GH97_3215_MONOMER

556. MNXR35070_i, EC 3.4.17.14
   D-alanine zwitterion + UDP-N-acetylmuramoyl-L-alanyl-γ-D-glutamyl-L-lysyl-D-alanine <-> UDP-N-acetylmuramoyl-L-alanyl-gamma-D-glutamyl-L-lysyl-D-alanyl-D-alanine(3-) + H2O  (intracellular)
   Genes: MetaCyc_GH97_4771_MONOMER or MetaCyc_GH97_1542_MONOMER or MetaCyc_GH97_3139_MONOMER or MetaCyc_GH97_3178_MONOMER

557. MNXR26369_i, EC 6.3.2.10
   H(+) + UDP-N-acetylmuramoyl-L-alanyl-gamma-D-glutamyl-L-lysyl-D-alanyl-D-alanine(3-) + ADP + phosphate <-> ATP + D-alanyl-D-alanine + UDP-N-acetylmuramoyl-L-alanyl-D-gamma-glutamyl-L-lysine(3-)  (intracellular)
   Genes: MetaCyc_GH97_3214_MONOMER

558. D-Ala-D-Ala dipeptidase (MNXR612_i), EC 3.4.13.22, 3.4.17.14
   H2O + D-alanyl-D-alanine <-> 2 D-alanine zwitterion  (intracellular)
   Genes: MetaCyc_GH97_4582_MONOMER
   KEGG R07651

559. MNXR21182_i
   4 H2O + 2 a peptidoglycan dimer (mycobacteria) <-> H(+) + a peptidoglycan with D,D cross-links (mycobacteria) + 4 D-alanine zwitterion + ω, mono-trans,octa-cis-decaprenyl diphosphate  (intracellular)